pyruvate fermentation to butanol II (engineered) in an organism or community that the file does not name
Subsystem of Mada85 (Talon-Jost/SynCom), a genome-scale metabolic model of an organism or community that the file does not name. It holds 24 reactions and 11 genes.

1. Acetyl-CoA:acetyl-CoA C-acetyltransferase, EC 2.3.1.16, 2.3.1.9
   2 Acetyl-CoA <-> CoA + Acetoacetyl-CoA  (cytosol)
   Genes: gnl_DSMZ_unitig_0_quiver_consensus_118994_117825 or gnl_DSMZ_unitig_0_quiver_consensus_1453431_1452274 or gnl_DSMZ_unitig_0_quiver_consensus_1499749_1500939 or gnl_DSMZ_unitig_0_quiver_consensus_3282040_3280847 or gnl_DSMZ_unitig_0_quiver_consensus_40658_41860 or gnl_DSMZ_unitig_0_quiver_consensus_521762_522949

2. (S)-3-Hydroxybutanoyl-CoA:NAD+ oxidoreductase, EC 1.1.1.35
   NAD + (S)-3-Hydroxybutyryl-CoA <-> H+ + NADH + Acetoacetyl-CoA  (cytosol)
   Genes: gnl_DSMZ_unitig_0_quiver_consensus_3280824_3278668 or gnl_DSMZ_unitig_0_quiver_consensus_41899_44052

3. butanoyl-CoA:acetyl-CoA C-butanoyltransferase, EC 2.3.1.9, 2.3.1.16
   Acetyl-CoA + Butyryl-CoA <-> CoA + 3-Oxohexanoyl-CoA  (cytosol)
   Genes: gnl_DSMZ_unitig_0_quiver_consensus_1499749_1501008 or gnl_DSMZ_unitig_0_quiver_consensus_2292460_2293506

4. (S)-Hydroxyhexanoyl-CoA:NAD+ oxidoreductase, EC 1.1.1.35
   NAD + (S)-Hydroxyhexanoyl-CoA <-> H+ + NADH + 3-Oxohexanoyl-CoA  (cytosol)
   Genes: gnl_DSMZ_unitig_0_quiver_consensus_3280824_3278668 or gnl_DSMZ_unitig_0_quiver_consensus_41899_44052

5. (S)-3-Hydroxybutanoyl-CoA hydro-lyase, EC 4.2.1.55
   (S)-3-Hydroxybutyryl-CoA <-> H2O + Crotonyl-CoA  (cytosol)
   Genes: gnl_DSMZ_unitig_0_quiver_consensus_893331_894056

6. (3R)-3-Hydroxybutanoyl-CoA hydro-lyase, EC 4.2.1.55
   (R)-3-Hydroxybutanoyl-CoA <-> H2O + Crotonyl-CoA  (cytosol)
   Genes: gnl_DSMZ_unitig_0_quiver_consensus_893331_894056

7. rxn03874, EC 4.2.1.55
   H2O + H+ + Crotonyl-CoA <-> 3-Hydroxybutanoyl-CoA  (cytosol)
   Genes: gnl_DSMZ_unitig_0_quiver_consensus_893331_894056

8. (S)-3-Hydroxyhexadecanoyl-CoA:NAD+ oxidoreductase, EC 1.1.1.35
   NAD + (S)-3-Hydroxyhexadecanoyl-CoA <-> H+ + NADH + 3-Oxopalmitoyl-CoA  (cytosol)
   Genes: gnl_DSMZ_unitig_0_quiver_consensus_3280824_3278668 or gnl_DSMZ_unitig_0_quiver_consensus_41899_44052

9. (S)-3-Hydroxydodecanoyl-CoA:NAD+ oxidoreductase, EC 1.1.1.35
   NAD + (S)-3-Hydroxydodecanoyl-CoA <-> H+ + NADH + 3-Oxododecanoyl-CoA  (cytosol)
   Genes: gnl_DSMZ_unitig_0_quiver_consensus_3280824_3278668 or gnl_DSMZ_unitig_0_quiver_consensus_41899_44052

10. (S)-Hydroxydecanoyl-CoA:NAD+ oxidoreductase, EC 1.1.1.35
   NAD + (S)-Hydroxydecanoyl-CoA <-> H+ + NADH + 3-Oxodecanoyl-CoA  (cytosol)
   Genes: gnl_DSMZ_unitig_0_quiver_consensus_3280824_3278668 or gnl_DSMZ_unitig_0_quiver_consensus_41899_44052

11. (S)-Hydroxyoctanoyl-CoA:NAD+ oxidoreductase, EC 1.1.1.35
   NAD + (S)-Hydroxyoctanoyl-CoA <-> H+ + NADH + 3-Oxooctanoyl-CoA  (cytosol)
   Genes: gnl_DSMZ_unitig_0_quiver_consensus_3280824_3278668 or gnl_DSMZ_unitig_0_quiver_consensus_41899_44052

12. 3alpha,7alpha,24-trihydroxy-5beta-cholestanoyl-CoA:NAD+ oxidoreductase, EC 1.1.1.35
   NAD + 3alpha,7alpha,24-Trihydroxy-5beta-cholestanoyl-CoA <-> H+ + NADH + 3alpha,7alpha-Dihydroxy-5beta-24-oxocholestanoyl-CoA  (cytosol)
   Genes: gnl_DSMZ_unitig_0_quiver_consensus_3280824_3278668 or gnl_DSMZ_unitig_0_quiver_consensus_41899_44052

13. 3alpha,7alpha,12alpha,24-tetrahydroxy-5beta-cholestanoyl-CoA:NAD+ oxidoreductase, EC 1.1.1.35
   NAD + 3alpha,7alpha,12alpha,24-Tetrahydroxy-5beta-cholestanoyl-CoA <-> H+ + NADH + 3alpha,7alpha,12alpha-Trihydroxy-5beta-24-oxocholestanoyl-CoA  (cytosol)
   Genes: gnl_DSMZ_unitig_0_quiver_consensus_3280824_3278668 or gnl_DSMZ_unitig_0_quiver_consensus_41899_44052

14. 3alpha,7alpha,12alpha,24-tetrahydroxy-5beta-cholestanoyl-CoA:NAD+ oxidoreductase, EC 1.1.1.35
   NAD + (24R,25R)-3alpha,7alpha,12alpha,24-Tetrahydroxy-5beta-cholestan-26- oyl-CoA <-> H+ + NADH + 3alpha,7alpha,12alpha-Trihydroxy-5beta-24-oxocholestanoyl-CoA  (cytosol)
   Genes: gnl_DSMZ_unitig_0_quiver_consensus_3280824_3278668 or gnl_DSMZ_unitig_0_quiver_consensus_41899_44052

15. (3S)-3-Hydroxyacyl-CoA:NAD+ oxidoreductase, EC 1.1.1.35
   NAD + (Hydroxymethylphenyl)succinyl-CoA <-> H+ + NADH + Benzoylsuccinyl-CoA  (cytosol)
   Genes: gnl_DSMZ_unitig_0_quiver_consensus_3280824_3278668 or gnl_DSMZ_unitig_0_quiver_consensus_41899_44052

16. (S)-3-hydroxyacyl-CoA:NAD+ oxidoreductase, EC 1.1.1.35
   H+ + NADH + 3-Oxoadipyl-CoA -> NAD + (3S)-3-Hydroxyadipyl-CoA  (cytosol)
   Genes: gnl_DSMZ_unitig_0_quiver_consensus_3280824_3278668 or gnl_DSMZ_unitig_0_quiver_consensus_41899_44052

17. (3S)-3-Hydroxyacyl-CoA:NAD+ oxidoreductase, EC 1.1.1.35
   NAD + (S)-3-Hydroxyacyl-CoA <-> H+ + NADH + 3-Oxoacyl-CoA  (cytosol)
   Genes: gnl_DSMZ_unitig_0_quiver_consensus_3280824_3278668 or gnl_DSMZ_unitig_0_quiver_consensus_41899_44052

18. (S)-3-Hydroxytetradecanoyl-CoA:NAD+ oxidoreductase, EC 1.1.1.35
   H+ + NADH + 3-Oxotetradecanoyl-CoA -> NAD + (S)-3-Hydroxytetradecanoyl-CoA  (cytosol)
   Genes: gnl_DSMZ_unitig_0_quiver_consensus_3280824_3278668 or gnl_DSMZ_unitig_0_quiver_consensus_41899_44052

19. rxn07680, EC 1.1.1.35
   NAD + 3-Hydroxy-OPC8-CoA <-> H+ + NADH + 3-Oxo-OPC8-CoA  (cytosol)
   Genes: gnl_DSMZ_unitig_0_quiver_consensus_3280824_3278668 or gnl_DSMZ_unitig_0_quiver_consensus_41899_44052

20. rxn07684, EC 1.1.1.35
   NAD + 3-Hydroxy-OPC6-CoA <-> H+ + NADH + 3-Oxo-OPC6-CoA  (cytosol)
   Genes: gnl_DSMZ_unitig_0_quiver_consensus_3280824_3278668 or gnl_DSMZ_unitig_0_quiver_consensus_41899_44052

21. rxn07688, EC 1.1.1.35
   NAD + 3-Hydroxy-OPC4-CoA <-> H+ + NADH + 3-Oxo-OPC4-CoA  (cytosol)
   Genes: gnl_DSMZ_unitig_0_quiver_consensus_3280824_3278668 or gnl_DSMZ_unitig_0_quiver_consensus_41899_44052

22. 3-hydroxy-5-methylhex-4-enoyl-CoA:NAD+ oxidoreductase, EC 1.1.1.35
   NAD + 3-Hydroxy-5-methylhex-4-enoyl-CoA <-> H+ + NADH + 5-Methyl-3-oxo-4-hexenoyl-CoA  (cytosol)
   Genes: gnl_DSMZ_unitig_0_quiver_consensus_3280824_3278668 or gnl_DSMZ_unitig_0_quiver_consensus_41899_44052

23. 3-hydroxyacyl-CoA dehydrogenase (3-oxooctadecanoyl-CoA), EC 1.1.1.35
   NAD + (S)-3-Hydroxyoctadecanoyl-CoA -> H+ + NADH + 3-Oxostearoyl-CoA  (cytosol)
   Genes: gnl_DSMZ_unitig_0_quiver_consensus_3280824_3278668 or gnl_DSMZ_unitig_0_quiver_consensus_41899_44052

24. 3-Hydroxy-2-methylpropanoate:NAD+ oxidoreductase, EC 1.1.1.35
   NAD + (2R)-3-hydroxy-2-methylpropanoate <-> H+ + NADH + (2S)-2-methyl-3-oxopropanoate  (cytosol)
   Genes: gnl_DSMZ_unitig_0_quiver_consensus_3280824_3278668 or gnl_DSMZ_unitig_0_quiver_consensus_41899_44052

Genes: gnl_DSMZ_unitig_0_quiver_consensus_118994_117825, gnl_DSMZ_unitig_0_quiver_consensus_1453431_1452274, gnl_DSMZ_unitig_0_quiver_consensus_1499749_1500939, gnl_DSMZ_unitig_0_quiver_consensus_3282040_3280847, gnl_DSMZ_unitig_0_quiver_consensus_40658_41860, gnl_DSMZ_unitig_0_quiver_consensus_521762_522949, gnl_DSMZ_unitig_0_quiver_consensus_1499749_1501008, gnl_DSMZ_unitig_0_quiver_consensus_2292460_2293506, gnl_DSMZ_unitig_0_quiver_consensus_3280824_3278668, gnl_DSMZ_unitig_0_quiver_consensus_41899_44052, gnl_DSMZ_unitig_0_quiver_consensus_893331_894056